Lysine biosynthesis in Helicobacter cinaedi
Subsystem of 213.62 (emmamglass/Bacterial_Pathogens_GENRE_Database), a genome-scale metabolic model of Helicobacter cinaedi. It holds 11 reactions and 15 genes.
The model file names no subsystems; reactions are grouped by the subsystem or pathway that their identifiers have in BiGG, VMH, KEGG or MetaCyc, so a group may be only a fragment of its pathway.
Gene identifiers with a prefix, such as hbl:XJ32_01770, appear to be sequence matches in KEGG and can belong to other species.

1. N6-(L-1,3-Dicarboxypropyl)-L-Lysine:Nad+ Oxidoreductase (L-Lysine-Forming), EC 1.5.1.7
   Saccharopine + H2O + NAD <-> NADH + 2-Oxoglutarate + L-Lysine + H+  (cytosol)
   Genes: hbl:XJ32_01770 or hcp:HCN_0065

2. N-Succinyl-L-2,6-Diaminoheptanedioate:2-Oxoglutarate Amino-Transferase, EC 2.6.1.17
   N-Succinyl-L-2,6-diaminopimelate + 2-Oxoglutarate <-> N-Succinyl-L-2-amino-6-oxopimelate + L-Glutamate  (cytosol)
   Genes: hcp:HCN_1527 or hcp:HCN_1883

3. Succinyl-Coa:2,3,4,5-Tetrahydropyridine-2,6-Dicarboxylate N-Succinyltransferase, EC 2.3.1.117
   tetrahydrodipicolinate + H2O + Succinyl-CoA <-> N-Succinyl-L-2-amino-6-oxopimelate + CoA  (cytosol)
   Genes: hcp:HCN_1877

4. Ll-Dap Aminotransferase, EC 2.6.1.83
   2-Oxoglutarate + LL-2,6-Diaminopimelate -> H2O + L-Glutamate + H+ + tetrahydrodipicolinate  (cytosol)
   Genes: non:NOS3756_44670

5. (S)-2,3,4,5-tetrahydropyridine-2,6-dicarboxylate:NAD(P)+ oxidoreductase, EC 1.3.1.26
   NAD + tetrahydrodipicolinate <-> Dihydrodipicolinate + NADH + H+  (cytosol)
   Genes: hcp:HCN_1498

6. (S)-2,3,4,5-tetrahydropyridine-2,6-dicarboxylate:NAD(P)+ oxidoreductase, EC 1.3.1.26
   NADP + tetrahydrodipicolinate <-> NADPH + H+ + Dihydrodipicolinate  (cytosol)
   Genes: hcp:HCN_1498

7. N-Succinyl-LL-2,6-diaminoheptanedioate amidohydrolase, EC 3.5.1.18
   N-Succinyl-L-2,6-diaminopimelate + H2O <-> Succinate + LL-2,6-Diaminopimelate  (cytosol)
   Genes: hcp:HCN_0980

8. DAPE, EC 5.1.1.7
   LL-2,6-Diaminopimelate <-> meso-2,6-Diaminopimelate  (cytosol)
   Genes: hcp:HCN_1076

9. Udp-N-Acetylmuramoyl-L-Alanyl-D-Glutamate:(L)-Meso-2,6-Diaminoheptanedioate Gamma-Ligase (Adp-Forming), EC 6.3.2.13
   ATP + meso-2,6-Diaminopimelate + UDP-N-acetylmuramoyl-L-alanyl-D-glutamate -> UDP-N-acetylmuramoyl-L-alanyl-D-gamma-glutamyl-meso-2-6-diaminopimelate + ADP + Phosphate + H+  (cytosol)
   Genes: hcp:HCN_0918

10. UDP-N-acetylmuramoyl-L-alanyl-D-glutamyl-meso-2,6-diaminopimeloyl-D-alanyl-D-alanine synthetase, EC 6.3.2.10, 6.3.2.15
   Ala-Ala + ATP + UDP-N-acetylmuramoyl-L-alanyl-D-gamma-glutamyl-meso-2-6-diaminopimelate <-> UDP-N-acetylmuramoyl-L-alanyl-D-glutamyl-6-carboxy-L-lysyl-D-alanyl- D-alanine + ADP + Phosphate + H+  (cytosol)
   Genes: slac:SKTS_14590 or hmo:HM1_1592 or dsf:UWK_01734 or hcb:HCBAA847_0695

11. DAP-decarboxylase, EC 4.1.1.20
   H+ + meso-2,6-Diaminopimelate -> CO2 + L-Lysine  (cytosol)
   Genes: hcp:HCN_0474